# Steroid biosynthesis - Novosphingobium sp. THN1
KEGG pathway not00100
Organism: Novosphingobium sp. THN1 (Prokaryotes > Bacteria > Alphaproteobacteria > Novosphingobium)
The steps and any description are KEGG's general ones. This genome's genes are matched to them by orthology.
Only part of this genome's gene assignments is listed here.
Class: Metabolism > Lipid metabolism

Reactions:
- Obtusifoliol => 4alpha-Methyl-5alpha-ergosta-8,14,24(28)-trien-3beta-ol. Obtusifoliol + 3 [Reduced NADPH---hemoprotein reductase] + 3 Oxygen <=> 4alpha-Methyl-5alpha-ergosta-8,14,24(28)-trien-3beta-ol + Formate + 3 [Oxidized NADPH---hemoprotein reductase] + 4 H2O (R05731, EC 1.14.14.154). Catalysed by sterol 14alpha-demethylase: C7W88_20465.
- Delta7-Avenasterol => 5-Dehydroavenasterol. Delta7-Avenasterol + 2 Ferrocytochrome b5 + Oxygen + 2 H+ <=> 5-Dehydroavenasterol + 2 Ferricytochrome b5 + 2 H2O (R07486, EC 1.14.19.20). Catalysed by Delta7-sterol 5-desaturase: C7W88_04915.
- Episterol => 5-Dehydroepisterol. Episterol + 2 Ferrocytochrome b5 + Oxygen + 2 H+ <=> 5-Dehydroepisterol + 2 Ferricytochrome b5 + 2 H2O (R07491, EC 1.14.19.20). Catalysed by Delta7-sterol 5-desaturase: C7W88_04915.
- Lanosterol => 4,4-Dimethyl-5alpha-cholesta-8,14,24-trien-3beta-ol. Lanosterol + 3 [Reduced NADPH---hemoprotein reductase] + 3 Oxygen <=> 4,4-Dimethyl-5alpha-cholesta-8,14,24-trien-3beta-ol + Formate + 3 [Oxidized NADPH---hemoprotein reductase] + 4 H2O (R05640, EC 1.14.14.154). Catalysed by sterol 14alpha-demethylase: C7W88_20465.
- Lathosterol => 7-Dehydrocholesterol. Lathosterol + 2 Ferrocytochrome b5 + Oxygen + 2 H+ <=> 7-Dehydrocholesterol + 2 Ferricytochrome b5 + 2 H2O (R07215, EC 1.14.19.20). Catalysed by Delta7-sterol 5-desaturase: C7W88_04915.
- Episterol => 5,7,24(28)-Ergostatrienol. Episterol + 2 Ferrocytochrome b5 + Oxygen + 2 H+ <=> 5,7,24(28)-Ergostatrienol + 2 Ferricytochrome b5 + 2 H2O (R07505). Catalysed by Delta7-sterol 5-desaturase: C7W88_04915.
- Lanosterol => 4,4-Dimethyl-5alpha-cholesta-8,14,24-trien-3beta-ol. Lanosterol + 6 Reduced ferredoxin + 6 H+ + 3 Oxygen <=> 4,4-Dimethyl-5alpha-cholesta-8,14,24-trien-3beta-ol + Formate + 6 Oxidized ferredoxin + 4 H2O (R12323, EC 1.14.15.36). Catalysed by sterol 14alpha-demethylase: C7W88_20465.
